One subsystem of AGORA2 Helicobacter pylori NQ4191, a genome-scale metabolic model of Helicobacter pylori NQ4191, version 2.01: 15 reactions and 10 genes.
Reactions are grouped by the subsystem they have in other AGORA2 strains.

1. L-aspartate oxidase, EC 1.4.3.16
   L-aspartate + Fumarate → H+ + Iminoaspartate + Succinate  (cytoplasm)

2. quinolinate synthase, EC 4.1.99.-
   Dihydroxyacetone phosphate + Iminoaspartate → 2 H2O + phosphate + quinolinate(2-)  (cytoplasm)
   Genes: 981221.3.710.peg
   MetaNetX MNXR84092

3. Nicotinate-Nucleotide Diphosphorylase (Carboxylating), EC 2.4.2.19
   2 H+ + 5-Phospho-alpha-D-ribose 1-diphosphate + quinolinate(2-) → CO2 + Nicotinate D-ribonucleotide + Diphosphate  (cytoplasm)
   Genes: 981221.3.709.peg
   Rhea 12736; KEGG R03348; MetaNetX MNXR101980

4. Nicotinate-Nucleotide Adenylyltransferase, EC 2.7.7.1, 2.7.7.18
   ATP + H+ + Nicotinate D-ribonucleotide → Deamino-NAD+ + Diphosphate  (cytoplasm)
   Genes: 981221.3.943.peg
   Rhea 22863; KEGG R03005; MetaNetX MNXR101978

5. NAD synthase (nh3), EC 6.3.1.5, 6.3.5.1
   ATP + Deamino-NAD+ + Ammonium → AMP + H+ + NAD+ + Diphosphate  (cytoplasm)
   Genes: 981221.3.1590.peg
   Rhea 21191; KEGG R00189; MetaNetX MNXR101897

6. Deamino-NAD+ Nucleotidohydrolase, EC 3.6.1.9
   Deamino-NAD+ + H2O ⇌ AMP + 2 H+ + Nicotinate D-ribonucleotide  (cytoplasm)
   Genes: WP_000708951.1

7. Nicotinate-nucleotide dimethylbenzimidazole phosphoribosyltransferase, EC 2.4.2.21
   5,6-Dimethylbenzimidazole + Nicotinate D-ribonucleotide → N1-(5-Phospho-alpha-D-ribosyl)-5,6-dimethylbenzimidazole + H+ + Nicotinate  (cytoplasm)
   MetaNetX MNXR3837

8. NAPRTase, EC 2.4.2.11
   H+ + Nicotinate + 5-Phospho-alpha-D-ribose 1-diphosphate → Nicotinate D-ribonucleotide + Diphosphate  (cytoplasm)
   MetaNetX MNXR101910

9. nucleotide phosphatase, EC 2.4.2.1
   H+ + Nicotinate + alpha-D-Ribose 1-phosphate ⇌ Nicotinate D-ribonucleoside + phosphate  (cytoplasm)
   Genes: HPNQ4191_RS01665 or WP_000187662.1
   MetaNetX MNXR3856

10. NAD diphosphatase, EC 3.6.1.22, 3.6.1.9
   H2O + NAD+ → AMP + 2 H+ + NMN  (cytoplasm)
   Genes: WP_000708951.1

11. nicotinamide-nucleotide adenylyltransferase, EC 2.7.7.1, 2.7.7.18
   ATP + H+ + NMN → NAD+ + Diphosphate  (cytoplasm)
   Genes: HPNQ4191_RS04885
   Rhea 21363; KEGG R00137; MetaNetX MNXR95841

12. NMN phosphatase, EC 3.1.3.2
   ADP + H+ + NMN → ATP + N-Ribosylnicotinamide  (cytoplasm)
   Genes: HPNQ4191_RS08355
   MetaNetX MNXR4644

13. Purine-Nucleoside Phosphorylase, EC 2.4.2.-, 2.4.2.1
   phosphate + N-Ribosylnicotinamide ⇌ H+ + Nicotinamide + alpha-D-Ribose 1-phosphate  (cytoplasm)
   Genes: HPNQ4191_RS01665 or WP_000187662.1
   KEGG R02294; MetaNetX MNXR103048

14. NAD Kinase, EC 2.7.1.23
   ATP + NAD+ → ADP + H+ + NADP+  (cytoplasm)
   Genes: HPNQ4191_RS03805
   Rhea 18632; KEGG R00104; MetaNetX MNXR101882

15. NAD kinase (dTTP), EC 2.7.1.23
   dTTP + NAD+ → dTDP + H+ + NADP+  (cytoplasm)
   Genes: HPNQ4191_RS03805
   MetaNetX MNXR94325

Genes: WP_000708951.1, HPNQ4191_RS03805, 981221.3.1590.peg, HPNQ4191_RS04885, HPNQ4191_RS08355, 981221.3.943.peg, 981221.3.709.peg, HPNQ4191_RS01665, WP_000187662.1, 981221.3.710.peg

Subsystem: NAD metabolism